A KEGG organism pathway
Organism: Campylobacter jejuni subsp. jejuni R14 (Prokaryotes > Bacteria > Campylobacterota > Campylobacter)
Projected from a reference pathway through KEGG orthologs, so not all of it need apply to this organism.

Reaction sequence 1 (genes listed for only part of it):
(1) D-Erythrose 4-phosphate <=> 4-Phospho-D-erythronate. Reaction R01825. No gene is listed for this step.
(2) 4-Phospho-D-erythronate <=> 2-Oxo-3-hydroxy-4-phosphobutanoate. Reaction R04210. No gene is listed for this step.
(3) 2-Oxo-3-hydroxy-4-phosphobutanoate <=> O-Phospho-4-hydroxy-L-threonine. O-Phospho-4-hydroxy-L-threonine + 2-Oxoglutarate <=> 2-Oxo-3-hydroxy-4-phosphobutanoate + L-Glutamate (R05085, EC 2.6.1.52). Catalysed by phosphoserine aminotransferase: H730_02180.
(4) O-Phospho-4-hydroxy-L-threonine => 2-Amino-3-oxo-4-phosphonooxybutyrate. O-Phospho-4-hydroxy-L-threonine + NAD+ <=> 2-Amino-3-oxo-4-phosphonooxybutyrate + NADH + H+ (R05681, EC 1.1.1.262). Catalysed by 4-hydroxythreonine-4-phosphate dehydrogenase: pdxA (H730_07155).
(5) 2-Amino-3-oxo-4-phosphonooxybutyrate => 3-Amino-2-oxopropyl phosphate. 2-Amino-3-oxo-4-phosphonooxybutyrate <=> 3-Amino-2-oxopropyl phosphate + CO2 (R07406, EC 1.1.1.262). Catalysed by 4-hydroxythreonine-4-phosphate dehydrogenase: pdxA.
(6) 3-Amino-2-oxopropyl phosphate => Pyridoxine phosphate. 3-Amino-2-oxopropyl phosphate + 1-Deoxy-D-xylulose 5-phosphate <=> Pyridoxine phosphate + Orthophosphate + 2 H2O (R05838, EC 2.6.99.2). Catalysed by pyridoxine 5-phosphate synthase: H730_07150.
(7) Pyridoxine phosphate => Pyridoxal phosphate. Reaction R00278. No gene is listed for this step.

Further reactions:
  O-Phospho-4-hydroxy-L-threonine => 4-Hydroxy-L-threonine. O-Phospho-4-hydroxy-L-threonine + H2O <=> 4-Hydroxy-L-threonine + Orthophosphate (R05086, EC 4.2.3.1). Catalysed by threonine synthase: H730_04960.

This pathway is Vitamin B6 metabolism - Campylobacter jejuni subsp. jejuni R14.
KEGG pathway cjer00750
Class: Metabolism > Metabolism of cofactors and vitamins
